479437.5 (emmamglass/Bacterial_Pathogens_GENRE_Database): Cysteine and methionine metabolism
Organism: Eggerthella lenta DSM 2243
17 reactions and 23 genes.
The model file names no subsystems; reactions are grouped by the subsystem or pathway that their identifiers have in BiGG, VMH, KEGG or MetaCyc, so a group may be only a fragment of its pathway.
Identifiers like ele:Elen_1140 are KEGG genes, often of other species, which seem to stand in for this genome's matching genes.

- (2R)-3-Sulfolactate + NAD <=> 3-Sulfopyruvate + NADH + H+ in the cytosol. (R)-2-hydroxyacid:NAD+ oxidoreductase (EC 1.1.1.272, 1.1.1.337), encoded by ele:Elen_1140.
- 2-Oxoglutarate + L-Cysteate <=> L-Glutamate + 3-Sulfopyruvate in the cytosol. L-Cysteate:2-oxoglutarate aminotransferase (EC 2.6.1.1), encoded by tna:CTN_1319 or ele:Elen_0186.
- 2-Oxoglutarate + 3-Sulfinoalanine <=> 3-Sulfinopyruvate + L-Glutamate in the cytosol. 3-Sulfino-L-Alanine:2-Oxoglutarate Aminotransferase (EC 2.6.1.1), encoded by tna:CTN_1319 or ele:Elen_0186.
- Mercaptopyruvate + L-Glutamate <=> 2-Oxoglutarate + L-Cysteine in the cytosol. CGT (EC 2.6.1.1, 2.6.1.3), encoded by tna:CTN_1319 or ele:Elen_0186.
- L-Cysteine + H2O => NH3 + Pyruvate + H+ + H2S in the cytosol. L-Cysteine Hydrogen-Sulfide-Lyase (Deaminating; Pyruvate-Forming) (EC 4.1.99.1, 4.4.1.1, 4.4.1.28), encoded by mjh:JH146_0918.
- H2S + O-Acetyl-L-serine => Acetate + L-Cysteine in the cytosol. Cysteine Synthase (EC 2.5.1.47, 2.5.1.65), encoded by ele:Elen_2286.
- O-Acetyl-L-homoserine + H2S => Acetate + Homocysteine in the cytosol. O-Acetyl-L-Homoserine:Hydrogen Sulfide S-(3-Amino-3-Carboxypropyl)Transferase (EC 2.5.1.49, 4.2.99.10), encoded by aeq:AEQU_1955 or ele:Elen_0295.
- Homocysteine + 5-Methyltetrahydrofolate <=> L-Methionine + Tetrahydrofolate in the cytosol. 5-Methyltetrahydrofolate:L-homocysteine S-methyltransferase (EC 2.1.1.13), encoded by ele:Elen_2573 or daa:AKL17_2636.
- H2O + ATP + L-Methionine => Phosphate + PPi + S-Adenosyl-L-methionine + H+ in the cytosol. Methionine Adenosyltransferase (EC 2.5.1.6), encoded by ele:Elen_1306.
- DNA cytosine + S-Adenosyl-L-methionine <=> DNA 5-methylcytosine + S-Adenosyl-homocysteine + H+ in the cytosol. DNA (cytosine-5-)-methyltransferase (EC 2.1.1.37), encoded by dsw:QR90_05065 or ecan:CWI88_09870 or sgq:SGLAD_v1c04160 or amij:EQM06_00700 or ral:Rumal_2514.
- H2O + S-Adenosyl-homocysteine <=> Homocysteine + Adenosine in the cytosol. ADENOSYLHOMOCYSTEINASE-RXN (EC 3.3.1.1), encoded by ele:Elen_1209.
- Acetyl-CoA + L-Serine <=> CoA + O-Acetyl-L-serine in the cytosol. Serine Acetyltransferase (EC 2.3.1.30), encoded by cpaf:C6V80_05915 or ele:Elen_2423 or ele:Elen_2236.
- 3-Mercaptolactate + NAD <=> NADH + H+ + Mercaptopyruvate in the cytosol. 3-Mercaptolactate:NAD+ oxidoreductase (EC 1.1.1.27), encoded by ele:Elen_2253.
- Succinyl-CoA + L-Homoserine => O-Succinyl-L-homoserine + CoA in the cytosol. Homoserine O-Succinyltransferase (EC 2.3.1.46), encoded by ele:Elen_0294.
- Acetyl-CoA + L-Homoserine => CoA + O-Acetyl-L-homoserine in the cytosol. Acetyl-CoA:L-homoserine O-acetyltransferase (EC 2.3.1.31), encoded by ele:Elen_0294.
- L-Serine <=> Dehydroalanine + H2O in the cytosol. L-Serine hydro-lyase (deaminating) (EC 4.3.1.17), encoded by ele:Elen_0952.
- methylthioribose-1-phosphate <=> methylthioribulose-1-phosphate in the cytosol. 5-Methylthio-5-deoxy-D-ribose-1-phosphate ketol-isomerase (EC 5.3.1.23), encoded by ele:Elen_1400.

Genes: ele:Elen_1140, ele:Elen_2573, daa:AKL17_2636, mjh:JH146_0918, dsw:QR90_05065, ecan:CWI88_09870, sgq:SGLAD_v1c04160, amij:EQM06_00700, ral:Rumal_2514, ele:Elen_2286, cpaf:C6V80_05915, ele:Elen_2423, ele:Elen_2236, aeq:AEQU_1955, ele:Elen_0295, tna:CTN_1319, ele:Elen_0186, ele:Elen_2253, ele:Elen_0294, ele:Elen_0952, ele:Elen_1306, ele:Elen_1400, ele:Elen_1209